AGORA2 Streptococcus gallolyticus UCN34: Lysine metabolism
Organism: Streptococcus gallolyticus UCN34
9 reactions and 11 genes.

- N2-Acetyl-L-aminoadipyl-delta-phosphate + NADPH -> N2-Acetyl-L-aminoadipate semialdehyde + NADP+ + phosphate in the cytosol. Lysine biosynthesis AAA pathway 2/AcetylCoA to Lysine, encoded by GALLO_RS05860 or FOC63_RS09875 [WP_009854221.1].
- H2O + Lysopine + NADP+ <-> H+ + L-lysine + NADPH + Pyruvate in the cytosol. N2-(D-1-carboxylethyl)-L-lysine:NADP+ oxidoreductase (L-lysine-forming), encoded by proC [WP_009853242.1] or GALLO_RS00695.
- L-Aspartate 4-semialdehyde + Pyruvate <-> 4-hydroxy-tetrahydrodipicolinate + H2O + H+ in the cytosol. 4-hydroxy-tetrahydrodipicolinate synthase, encoded by 637909.5.1107.peg or 637909.5.2106.peg.
- 4-hydroxy-tetrahydrodipicolinate + H+ + NADH <-> H2O + NAD+ + 2,3,4,5-Tetrahydrodipicolinate in the cytosol. 4-hydroxy-tetrahydrodipicolinate reductase, encoded by 637909.5.1298.peg.
- L-glutamate + H2O + H+ + 2,3,4,5-Tetrahydrodipicolinate -> LL-2,6-Diaminoheptanedioate + 2-Oxoglutarate in the cytosol. L,L-diaminopimelate aminotransferase (irreversible), encoded by 637909.5.2087.peg.
- 2-Oxoglutarate + N6-Acetyl-LL-2,6-diaminoheptanedioate <-> N Acetyl L 2 amino 6 oxopimelate + L-glutamate in the cytosol. Acetyl-L,L-diaminopimelate aminotransferase (EC 2.6.1.-), encoded by 637909.5.2086.peg.
- NAD+ + 2,3,4,5-Tetrahydrodipicolinate <-> 2,3-Dihydrodipicolinate + H+ + NADH in the cytosol. 2,3,4,5-Tetrahydrodipicolinate:NAD+ oxidoreductase, encoded by WP_012962427.1.
- 2,3-Dihydrodipicolinate + H+ + NADPH -> NADP+ + 2,3,4,5-Tetrahydrodipicolinate in the cytosol. dihydrodipicolinate reductase (NADPH) (EC 1.3.1.26), encoded by WP_012962427.1.
- H2O + N6-Acetyl-LL-2,6-diaminoheptanedioate -> LL-2,6-Diaminoheptanedioate + Acetate in the cytosol. N-acetyl-L,L-diaminopimelate deacetylase irreversible, encoded by GALLO_RS10745.